Glycolysis / Gluconeogenesis - Acinetobacter sp. C26M
KEGG pathway accz00010
Organism: Acinetobacter sp. C26M
The steps and any description are KEGG's general ones. This genome's genes are matched to them by orthology.
Only part of this genome's gene assignments is listed here.
Class: Metabolism > Carbohydrate metabolism

Glycolysis is the process of converting glucose into pyruvate and generating small amounts of ATP (energy) and NADH (reducing power). It is a central pathway that produces important precursor metabolites: six-carbon compounds of glucose-6P and fructose-6P and three-carbon compounds of glycerone-P, glyceraldehyde-3P, glycerate-3P, phosphoenolpyruvate, and pyruvate. Acetyl-CoA, another important precursor metabolite, is produced by oxidative decarboxylation of pyruvate. When the enzyme genes of this pathway are examined in completely sequenced genomes, the reaction steps of three-carbon compounds from glycerone-P to pyruvate form a conserved core module, which is found in almost all organisms and which sometimes contains operon structures in bacterial genomes. Gluconeogenesis is a synthesis pathway of glucose from noncarbohydrate precursors. It is essentially a reversal of glycolysis with minor variations of alternative paths.

## Reactions
  Glycerone phosphate <=> D-Glyceraldehyde 3-phosphate. D-Glyceraldehyde 3-phosphate <=> Glycerone phosphate (R01015, EC 5.3.1.1). Catalysed by triosephosphate isomerase (TIM): tpiA (NDN11_16400).
  Pyruvate + Thiamin diphosphate => 2-(alpha-Hydroxyethyl)thiamine diphosphate. Pyruvate + Thiamin diphosphate <=> 2-(alpha-Hydroxyethyl)thiamine diphosphate + CO2 (R00014, EC 1.2.4.1). Catalysed by pyruvate dehydrogenase E1 component: aceE (NDN11_00815).
  2-(alpha-Hydroxyethyl)thiamine diphosphate + Enzyme N6-(lipoyl)lysine <=> [Dihydrolipoyllysine-residue acetyltransferase] S-acetyldihydrolipoyllysine + Thiamin diphosphate (R03270, EC 1.2.4.1). Catalysed by pyruvate dehydrogenase E1 component: aceE.
  Enzyme N6-(dihydrolipoyl)lysine <=> Enzyme N6-(lipoyl)lysine. Enzyme N6-(dihydrolipoyl)lysine + NAD+ <=> Enzyme N6-(lipoyl)lysine + NADH + H+ (R07618, EC 1.8.1.4). Catalysed by dihydrolipoyl dehydrogenase: lpdA (NDN11_13990).
